Path2Models BMID000000140832: Phenylalanine metabolism
Organism: Dinoroseobacter shibae (strain DFL 12)
22 reactions and 25 genes.
The model assigns no subsystems; reactions are grouped by the KEGG pathway of their KEGG reaction, so a group may be only a fragment of its pathway. Arrows are two-way because the pipeline did not curate directions.

1. L-Phenylalanine:2-oxoglutarate aminotransferase (MNXR32168_i), EC 2.6.1.1, 2.6.1.24, 2.6.1.42, 2.6.1.5, 2.6.1.57, 2.6.1.58, 2.6.1.60, 2.6.1.7, 2.6.1.9
   2-oxoglutarate + L-phenylalanine <=> keto-phenylpyruvate + L-glutamate  (intracellular)
   Genes: Dshi_0145 or Dshi_2088 or Dshi_2946 or Dshi_0762

2. D-Phenylalanine:2-oxoglutarate aminotransferase (MNXR14849_i), EC 2.6.1.21
   2-oxoglutarate + D-phenylalanine zwitterion <=> keto-phenylpyruvate + D-glutamate  (intracellular)
   Genes: Dshi_3150

3. D-phenylalanine:acceptor oxidoreductase (deaminating) (MNXR59246_i), EC 1.4.99.1
   H2O + D-phenylalanine zwitterion + an oxidized electron acceptor <=> NH4(+) + keto-phenylpyruvate + AH2  (intracellular)
   Genes: Dshi_0558

4. L-phenylalanine:NAD+ oxidoreductase (deaminating) (MNXR7121_i), EC 1.4.1.20, 1.4.1.9
   H2O + NAD(+) + L-phenylalanine <=> H(+) + NADH(2-) + NH4(+) + keto-phenylpyruvate  (intracellular)
   Genes: Dshi_0145 or Dshi_0762 or Dshi_2088 or Dshi_2946

5. (2E)-3-(3-hydroxyphenyl)prop-2-enoate,NADH:oxygen oxidoreductase (2-hydroxylating) (MNXR156_i), EC 1.14.13.127
   H(+) + NADH(2-) + 3-coumarate + dioxygen <=> 2,3-dihydroxy-trans-cinnamate + H2O + NAD(+)  (intracellular)
   Genes: Dshi_3815

6. trans-cinnamate,NADH:oxygen oxidoreductase (2,3-hydroxylating) (MNXR1169_i), EC 1.14.12.19
   H(+) + NADH(2-) + dioxygen + (2E)-3-phenylprop-2-enoate <=> (2E)-3-(cis-5,6-dihydroxycyclohexa-1,3-dien-1-yl)prop-2-enoate + NAD(+)  (intracellular)
   Genes: Dshi_0114

7. 3-(3-hydroxyphenyl)propanoate,NADH:oxygen oxidoreductase (2-hydroxylating) (MNXR162_i), EC 1.14.13.127
   H2O + NAD(+) + 3-(2,3-dihydroxyphenyl)propanoate <=> H(+) + NADH(2-) + 3-(3-hydroxyphenyl)propanoate + dioxygen  (intracellular)
   Genes: Dshi_3815

8. 3-phenylpropanoate,NADH:oxygen oxidoreductase (2,3-hydroxylating) (MNXR4410_i), EC 1.14.12.19
   H(+) + NADH(2-) + 3-phenylpropionate + dioxygen <=> 3-(cis-5,6-dihydroxycyclohexa-1,3-dienyl)propanoate + NAD(+)  (intracellular)
   Genes: Dshi_0114

9. (S)-3-hydroxyacyl-CoA:NAD+ oxidoreductase (MNXR60328_i), EC 1.1.1.157, 1.1.1.35
   H(+) + NADH(2-) + 3-oxoadipyl-CoA(5-) <=> 3-hydroxyadipyl-CoA + NAD(+)  (intracellular)
   Genes: Dshi_0214 or Dshi_0835

10. (3S)-3-hydroxyacyl-CoA hydro-lyase (MNXR60329_i), EC 4.2.1.17
   H2O + 2,3-didehydroadipoyl-CoA <=> 3-hydroxyadipyl-CoA  (intracellular)
   Genes: Dshi_1048 or Dshi_0835

11. L-Phenylalanine:oxygen 2-oxidoreductase (decarboxylating) (MNXR59176_i), EC 1.11.1.21, 1.11.1.7
   dioxygen + L-phenylalanine <=> CO(2) + 2-phenylacetamide  (intracellular)
   Genes: Dshi_3801

12. phenylacetyl-CoA:oxygen oxidoreductase (1,2-epoxidizing) (MNXR19040_i), EC 1.14.13.149
   H2O + 2-(1,2-epoxy-1,2-dihydrophenyl)acetyl-CoA + NADP(+) <=> H(+) + dioxygen + phenylacetyl-CoA(4-) + NADPH  (intracellular)
   Genes: Dshi_3818 or Dshi_3819 or Dshi_3820 or Dshi_3821 or Dshi_3822

13. L-Phenylalanine:oxygen oxidoreductase (deaminating) (MNXR10200_i), EC 1.4.3.2
   H2O + dioxygen + L-phenylalanine <=> NH4(+) + keto-phenylpyruvate + hydrogen peroxide  (intracellular)
   Genes: Dshi_0145 or Dshi_0762 or Dshi_2088 or Dshi_2946

14. L-phenylalanine:pyruvate aminotransferase (MNXR8072_i), EC 2.6.1.58
   pyruvate + L-phenylalanine <=> keto-phenylpyruvate + L-alanine zwitterion  (intracellular)
   Genes: Dshi_0145 or Dshi_0762 or Dshi_2088 or Dshi_2946

15. Phenylacetate:CoA ligase (MNXR4073_i), EC 6.2.1.-, 6.2.1.30
   diphosphate(3-) + AMP + phenylacetyl-CoA(4-) <=> CoA + ATP + phenylacetate  (intracellular)
   Genes: Dshi_0382 or Dshi_3824

16. R09840 (MNXR19042_i), EC 3.1.2.-
   H2O + phenylacetyl-CoA(4-) <=> H(+) + CoA + phenylacetate  (intracellular)
   Genes: Dshi_3825

17. N-Benzoylglycine amidohydrolase (MNXR3787_i), EC 3.5.1.32
   benzoate + glycine <=> N-benzoylglycine + H2O  (intracellular)
   Genes: Dshi_1161 or Dshi_1288

18. 2-(1,2-epoxy-1,2-dihydrophenyl)acetyl-CoA isomerase (MNXR19039_i), EC 5.3.3.18
   oxepin-CoA <=> 2-(1,2-epoxy-1,2-dihydrophenyl)acetyl-CoA  (intracellular)
   Genes: Dshi_1753

19. 2-oxepin-2(3H)-ylideneacetyl-CoA hydrolyase (MNXR61239_i), EC 3.7.1.16
   H2O + oxepin-CoA <=> 3-oxo-5,6-dehydrosuberyl-CoA semialdehyde  (intracellular)
   Genes: Dshi_3827

20. 3-oxo-5,6-dehydrosuberyl-CoA semialdehyde:NADP+ oxidoreductase (MNXR61234_i), EC 1.17.1.7
   H2O + 3-oxo-5,6-dehydrosuberyl-CoA semialdehyde + NADP(+) <=> 2 H(+) + 3-oxo-5,6-dehydrosuberyl-CoA + NADPH  (intracellular)
   Genes: Dshi_3827

21. R09839 (MNXR61240_i)
   CoA + 3-oxo-5,6-dehydrosuberyl-CoA <=> acetyl-CoA(4-) + 2,3-didehydroadipoyl-CoA  (intracellular)
   Genes: Dshi_1753

22. Succinyl-CoA:acetyl-CoA C-acyltransferase (MNXR209_i), EC 2.3.1.-, 2.3.1.16, 2.3.1.174
   CoA + 3-oxoadipyl-CoA(5-) <=> acetyl-CoA(4-) + succinyl-CoA(5-)  (intracellular)
   Genes: Dshi_3817

Genes: Dshi_0382, Dshi_3824, Dshi_3815, Dshi_0145, Dshi_2088, Dshi_2946, Dshi_0762, Dshi_3150, Dshi_0558, Dshi_0114, Dshi_1161, Dshi_1288, Dshi_3801, Dshi_3818, Dshi_3819, Dshi_3820, Dshi_3821, Dshi_3822, Dshi_1753, Dshi_3827, Dshi_1048, Dshi_0835, Dshi_0214, Dshi_3825, Dshi_3817